Inorganic Ion Transport and Metabolism in an organism or community that the file does not name
Subsystem of bin60.mdl (vicru93/Community-scale-metabolic-modelling-in-AD), a genome-scale metabolic model of an organism or community that the file does not name. It holds 5 reactions and 8 genes.
The model file names no subsystems; reactions are grouped by the subsystem or pathway that their identifiers have in BiGG, VMH, KEGG or MetaCyc, so a group may be only a fragment of its pathway.

1. phosphate-transporting ATPase (rxn05145_c0), EC 7.3.2.1, 3.6.3.27
   H2O [cytosol] + ATP [cytosol] + Phosphate [extracellular space] -> ADP [cytosol] + 2 Phosphate [cytosol] + H+ [cytosol]
   Genes: bin60.fa_assembly.RAST.CDS.1226 and bin60.fa_assembly.RAST.CDS.429_mRNA and bin60.fa_assembly.RAST.CDS.1630_mRNA and bin60.fa_assembly.RAST.CDS.429 and bin60.fa_assembly.RAST.CDS.1226_mRNA and bin60.fa_assembly.RAST.CDS.1358_mRNA and bin60.fa_assembly.RAST.CDS.1358 and bin60.fa_assembly.RAST.CDS.1630

2. enterobactin Fe(III) binding (spontaneous) (rxn08502_e0)
   Enterobactin + fe3 <-> Fe-enterochlin  (extracellular space)

3. calcium transport in/out via proton antiporter (rxn05514_c0), EC 2.A.19.-.-
   Ca2+ [extracellular space] + H+ [cytosol] -> Ca2+ [cytosol] + H+ [extracellular space]

4. sulfate-transporting ATPase (rxn05153_c0), EC 3.6.3.25
   H2O [cytosol] + ATP [cytosol] + Sulfate [extracellular space] -> ADP [cytosol] + Phosphate [cytosol] + Sulfate [cytosol] + H+ [cytosol]

5. Chloride/proton antiport (rxn08233_c0)
   H+ [cytosol] + 2 Cl- [extracellular space] -> H+ [extracellular space] + 2 Cl- [cytosol]